AGORA2 Thalassobacillus massiliensis TM 1: Pentose and glucuronate interconversions
Organism: Thalassobacillus massiliensis TM 1
10 reactions and 13 genes.

1. 2,5-dioxopentanoate:NADP+ 5-oxidoreductase (25DOPOX), EC 1.2.1.3, 1.2.1.26
   2,5-Dioxopentanoate + Water + Nicotinamide adenine dinucleotide phosphate <=> 2-Oxoglutarate + 2 proton + Nicotinamide adenine dinucleotide phosphate - reduced  (cytosol)
   Genes: Thalassobacillus_massiliensis_TM_1.RAST.CDS.1274

2. L-arabinitol:NADP oxidoreductase (ABTOXy), EC 1.1.1.21
   L-arabinitol + Nicotinamide adenine dinucleotide phosphate <=> L-arabinose + proton + Nicotinamide adenine dinucleotide phosphate - reduced  (cytosol)
   Genes: Thalassobacillus_massiliensis_TM_1.RAST.CDS.2116 or Thalassobacillus_massiliensis_TM_1.RAST.CDS.1806

3. altronate hydrolase (ALTRH), EC 4.2.1.7
   D-Altronate => 2-Dehydro-3-deoxy-D-gluconate + Water  (cytosol)
   Genes: Thalassobacillus_massiliensis_TM_1.RAST.CDS.1261 or Thalassobacillus_massiliensis_TM_1.RAST.CDS.1275

4. 2-dehydro-3-deoxygluconokinase (DDGLK), EC 2.7.1.178, 2.7.1.45
   2-Dehydro-3-deoxy-D-gluconate + ATP => 2-Dehydro-3-deoxy-D-gluconate 6-phosphate + ADP + proton  (cytosol)
   Genes: Thalassobacillus_massiliensis_TM_1.RAST.CDS.1383 or Thalassobacillus_massiliensis_TM_1.RAST.CDS.1308 or Thalassobacillus_massiliensis_TM_1.RAST.CDS.1387 or Thalassobacillus_massiliensis_TM_1.RAST.CDS.2401

5. glucuronate isomerase (D-glucuronate) (GUI1), EC 5.3.1.12
   D-glucuronate <=> D-Fructuronate  (cytosol)
   Genes: Thalassobacillus_massiliensis_TM_1.RAST.CDS.1311

6. Mannonate oxidoreductase (MANAO), EC 1.1.1.57
   D-Mannonate + Nicotinamide adenine dinucleotide <=> D-Fructuronate + proton + Nicotinamide adenine dinucleotide - reduced  (cytosol)
   Genes: Thalassobacillus_massiliensis_TM_1.RAST.CDS.1376

7. glucuronate isomerase (D-galacturonate) (GUI2), EC 5.3.1.12
   D-Galacturonate <=> D-Tagaturonate  (cytosol)
   Genes: Thalassobacillus_massiliensis_TM_1.RAST.CDS.1311

8. tagaturonate reductase (TAGURr), EC 1.1.1.58
   D-Altronate + Nicotinamide adenine dinucleotide <=> proton + Nicotinamide adenine dinucleotide - reduced + D-Tagaturonate  (cytosol)
   Genes: Thalassobacillus_massiliensis_TM_1.RAST.CDS.1312

9. D-mannonate hydrolyase (MNNH), EC 4.2.1.8
   D-Mannonate => 2-Dehydro-3-deoxy-D-gluconate + Water  (cytosol)
   Genes: Thalassobacillus_massiliensis_TM_1.RAST.CDS.1377

10. UDPglucoseNAD+ oxidoreductase (UDPGDr), EC 1.1.1.22
   Water + 2 Nicotinamide adenine dinucleotide + UDPglucose <=> 3 proton + 2 Nicotinamide adenine dinucleotide - reduced + UDP-D-glucuronate  (cytosol)